Cardiolipin Biosynthesis CL(20:5(5Z,8Z,11Z,14Z,17Z)/18:4(6Z,9Z,12Z,15Z)/14:0/22:5(7Z,10Z,13Z,16Z,19Z)) (SMP0244465)

Organism: Homo sapiens
Category: Metabolite Pathway / Metabolic

Description:
Cardiolipin (CL) is an important component of the inner mitochondrial membrane where it constitutes about 20% of the total lipid composition. It is essential for the optimal function of numerous enzymes that are involved in mitochondrial energy metabolism (Wikipedia). Cardiolipin biosynthesis occurs mainly in the mitochondria, but there also exists an alternative synthesis route for CDP-diacylglycerol that takes place in the endoplasmic reticulum. This second route may supplement this pathway. All membrane-localized enzymes are coloured dark green in the image. First, dihydroxyacetone phosphate (or glycerone phosphate) from glycolysis is used by the cytosolic enzyme glycerol-3-phosphate dehydrogenase [NAD(+)] to synthesize sn-glycerol 3-phosphate. Second, the mitochondrial outer membrane enzyme glycerol-3-phosphate acyltransferase esterifies an acyl-group to the sn-1 position of sn-glycerol 3-phosphate to form 1-acyl-sn-glycerol 3-phosphate (lysophosphatidic acid or LPA). Third, the enzyme 1-acyl-sn-glycerol-3-phosphate acyltransferase converts LPA into phosphatidic acid (PA or 1,2-diacyl-sn-glycerol 3-phosphate) by esterifying an acyl-group to the sn-2 position of the glycerol backbone. PA is then transferred to the inner mitochondrial membrane to continue cardiolipin synthesis. Fourth, magnesium-dependent phosphatidate cytidylyltransferase catalyzes the conversion of PA into CDP-diacylglycerol. Fifth, CDP-diacylglycerol--glycerol-3-phosphate 3-phosphatidyltransferase synthesizes phosphatidylglycerophosphate (PGP). Sixth, phosphatidylglycerophosphatase and protein-tyrosine phosphatase dephosphorylates PGP to form phosphatidylglycerol (PG). Last, cardiolipin synthase catalyzes the synthesis of cardiolipin by transferring a phosphatidyl group from a second CDP-diacylglycerol to PG. It requires a divalent metal cation cofactor.

Proteins:
Glycerol-3-phosphate dehydrogenase [NAD(+)], cytoplasmic (GPD1, P21695); 1-Acyl-sn-glycerol-3-phosphate acyltransferase epsilon (AGPAT5, Q9NUQ2); Phosphatidate cytidylyltransferase 2 (CDS2, O95674); CDP-diacylglycerol--glycerol-3-phosphate 3-phosphatidyltransferase, mitochondrial (PGS1, Q32NB8); Phosphatidylglycerophosphatase and protein-tyrosine phosphatase 1 (PTPMT1, Q8WUK0); Cardiolipin synthase (CRLS1, Q9UJA2); Glycerol-3-phosphate acyltransferase

Genes in the diagram:
GPAM

Metabolites:
Coenzyme A; Cytidine monophosphate; Cytidine triphosphate; Dihydroxyacetone phosphate; Eicosapentaenoyl-CoA; Glycerol 3-phosphate; Hydrogen Ion; LysoPA(20:5(5Z,8Z,11Z,14Z,17Z)/0:0); NAD; NADH; PA(20:5(5Z,8Z,11Z,14Z,17Z)/18:4(6Z,9Z,12Z,15Z)); PG(16:0/16:0); Phosphate; Pyrophosphate; Stearidonoyl-CoA; Water

Reactions among these elements:
1. Dihydroxyacetone phosphate + NADH => Glycerol 3-phosphate + NAD; catalyst: Glycerol-3-phosphate dehydrogenase [NAD(+)], cytoplasmic (GPD1)
2. Eicosapentaenoyl-CoA + Glycerol 3-phosphate => Coenzyme A + LysoPA(20:5(5Z,8Z,11Z,14Z,17Z)/0:0); catalyst: Glycerol-3-phosphate acyltransferase (GPAM)

References:
PMID 16678169, PMID 21173190, PMID 22409430, PMID 16460752, PMID 24549054, PMID 7772607, PMID 14702039, PMID 17974005